bin_41 (msysbio/microbetag): Glutamate metabolism
Organism: an organism or community that the file does not name
7 reactions and 10 genes.
The model file names no subsystems; reactions are grouped by the subsystem or pathway that their identifiers have in BiGG, VMH, KEGG or MetaCyc, so a group may be only a fragment of its pathway.

1. UDP N acetylglucosamine diphosphorylase, EC 2.7.7.23
   N-Acetyl-D-glucosamine 1-phosphate + H+ + UTP <=> Diphosphate + UDP-N-acetyl-D-galactosamine  (cytosol)
   Genes: SCN18_26_2_15_R1_F_scaffold_139_94879_96375__
   MetaNetX MNXR105047

2. Glutamine synthetase, EC 6.3.1.2
   ATP + L-Glutamate + Ammonium => ADP + L-Glutamine + H+ + Phosphate  (cytosol)
   Genes: SCN18_26_2_15_R1_F_scaffold_463_43772_45259__
   Rhea 16169, 16170; KEGG R00253; MetaNetX MNXR100024

3. Glutaminase, EC 1.4.1.13, 1.4.7.1, 3.5.1.2, 3.5.1.38, 4.3.3.6, 6.3.4.2, 6.3.5.2, 6.3.5.4, 6.3.5.5
   L-Glutamine + H2O => L-Glutamate + Ammonium  (cytosol)
   Genes: SCN18_26_2_15_R1_F_scaffold_115_93010_94251__ or SCN18_26_2_15_R1_F_scaffold_124_88959_92279__ or SCN18_26_2_15_R1_F_scaffold_273_71836_73413__ or SCN18_26_2_15_R1_F_scaffold_63_233676_234632__
   Rhea 15889, 15890; KEGG R00256; MetaNetX MNXR100030

4. Glutamate dehydrogenase  NAD, EC 1.4.1.2, 1.4.1.3, 1.4.1.4
   L-Glutamate + H2O + Nicotinamide adenine dinucleotide <=> 2-Oxoglutarate + H+ + Nicotinamide adenine dinucleotide - reduced + Ammonium  (cytosol)
   Genes: SCN18_26_2_15_R1_F_scaffold_10_565196_566596__
   Rhea 15133, 15134; KEGG R00243; MetaNetX MNXR100085

5. Glutamate dehydrogenase (NADP), EC 1.4.1.13, 1.4.1.3, 1.4.1.4
   L-Glutamate + H2O + Nicotinamide adenine dinucleotide phosphate <=> 2-Oxoglutarate + H+ + Nicotinamide adenine dinucleotide phosphate - reduced + Ammonium  (cytosol)
   Genes: SCN18_26_2_15_R1_F_scaffold_10_565196_566596__
   Rhea 11612, 11613; KEGG R00248; MetaNetX MNXR100086

6. Glutamate synthase  NADH2, EC 1.4.1.14
   2-Oxoglutarate + L-Glutamine + H+ + Nicotinamide adenine dinucleotide - reduced => 2 L-Glutamate + Nicotinamide adenine dinucleotide  (cytosol)
   Genes: SCN18_26_2_15_R1_F_scaffold_65_368970_370436__ and SCN18_26_2_15_R1_F_scaffold_65_370429_374967__
   Rhea 13753, 13754; KEGG R00093; MetaNetX MNXR100289

7. Glutamate synthase (NADPH), EC 1.4.1.13
   2-Oxoglutarate + L-Glutamine + H+ + Nicotinamide adenine dinucleotide phosphate - reduced => 2 L-Glutamate + Nicotinamide adenine dinucleotide phosphate  (cytosol)
   Genes: SCN18_26_2_15_R1_F_scaffold_290_7721_9571__ or (SCN18_26_2_15_R1_F_scaffold_65_368970_370436__ and SCN18_26_2_15_R1_F_scaffold_65_370429_374967__)
   Rhea 15501, 15502; KEGG R00114; MetaNetX MNXR100291

Genes: SCN18_26_2_15_R1_F_scaffold_463_43772_45259__, SCN18_26_2_15_R1_F_scaffold_10_565196_566596__, SCN18_26_2_15_R1_F_scaffold_115_93010_94251__, SCN18_26_2_15_R1_F_scaffold_124_88959_92279__, SCN18_26_2_15_R1_F_scaffold_273_71836_73413__, SCN18_26_2_15_R1_F_scaffold_63_233676_234632__, SCN18_26_2_15_R1_F_scaffold_65_368970_370436__, SCN18_26_2_15_R1_F_scaffold_65_370429_374967__, SCN18_26_2_15_R1_F_scaffold_290_7721_9571__, SCN18_26_2_15_R1_F_scaffold_139_94879_96375__